Citrate cycle (TCA cycle) in Gardnerella vaginalis
Subsystem of 2702.95 (emmamglass/bacterialvaginosis_interactions), a genome-scale metabolic model of Gardnerella vaginalis. It holds 7 reactions and 6 genes.
The model file names no subsystems; reactions are grouped by the subsystem or pathway that their identifiers have in BiGG, VMH, KEGG or MetaCyc, so a group may be only a fragment of its pathway.
The model names genes by KEGG entries, such as bcho:BcFMB_07320. These are probably homologs, not this organism's own genes.

1. Succinate Thiokinase (rxn28991_c), EC 6.2.1.5
   ATP + CoA + Succinate <=> ADP + Phosphate + Succinyl-CoA  (cytosol)
   Genes: bcho:BcFMB_07320 or bbp:BBPR_1009

2. Fumarate Hydratase (rxn33856_c), EC 4.2.1.2
   L-Malate <=> Fumarate + H2O  (cytosol)
   Genes: ccv:CCV52592_0433

3. Citrate Synthase (rxn34204_c), EC 2.3.3.1, 2.3.3.16, 2.3.3.3
   Oxaloacetate + H2O + Acetyl-CoA => Citrate + CoA + H+  (cytosol)
   Genes: sgg:SGGBAA2069_c06660

4. Aconitate Hydratase (rxn33231_c), EC 4.2.1.3, 4.2.1.4
   Citrate <=> H2O + cis-Aconitate  (cytosol)
   Genes: sgg:SGGBAA2069_c06650

5. Aconitate Hydratase, Cytoplasmic, Putative / Citrate Hydro-Lyase/Aconitase, Putative (rxn34304_c), EC 4.2.1.3
   cis-Aconitate + H2O <=> Isocitrate  (cytosol)
   Genes: sgg:SGGBAA2069_c06650

6. Isocitrate:Nadp+ Oxidoreductase (rxn32171_c), EC 1.1.1.42
   Isocitrate + NADP <=> NADPH + H+ + Oxalosuccinate  (cytosol)
   Genes: smn:SMA_0653

7. IDH (ambiguous) (rxn25051_c), EC 1.1.1.42, 4.1.1.-
   Oxalosuccinate + H+ => 2-Oxoglutarate + CO2  (cytosol)
   Genes: smn:SMA_0653

Genes: smn:SMA_0653, bcho:BcFMB_07320, bbp:BBPR_1009, ccv:CCV52592_0433, sgg:SGGBAA2069_c06660, sgg:SGGBAA2069_c06650